Alanine, aspartate and glutamate metabolism in Streptococcus pneumoniae (strain AP200) (part 1 of 4)
Subsystem of Path2Models BMID000000142041, a genome-scale metabolic model of Streptococcus pneumoniae (strain AP200). It holds 23 reactions and 2145 genes.
The model assigns no subsystems; reactions are grouped by the KEGG pathway of their KEGG reaction, so a group may be only a fragment of its pathway. Arrows are two-way because the pipeline did not curate directions.

1. 5-phosphoribosylamine:diphosphate phospho-alpha-D-ribosyltransferase (glutamate-amidating), EC 2.4.2.14
   H2O + L-glutamine zwitterion + 5-phosphoribosyl diphosphate <-> diphosphate(3-) + 5-phosphonato-D-ribosylaminium(1-) + L-glutamate  (intracellular)
   Genes: SPAP_0095 or MetaCyc_GHDB_95_MONOMER or MetaCyc_GHDB_2246_MONOMER
   KEGG R01072

2. hydrogen-carbonate:L-glutamine amido-ligase (ADP-forming, carbamate-phosphorylating), EC 6.3.5.5
   H2O + 2 ATP + L-glutamine zwitterion + bicarbonate <-> 2 H(+) + carbamoyl phosphate(2-) + 2 ADP + L-glutamate + phosphate  (intracellular)
   Genes: SPAP_1300 or SPAP_1301 or MetaCyc_GHDB_1298_MONOMER or MetaCyc_GHDB_1299_MONOMER
   KEGG R00575

3. carbamoyl-phosphate:L-aspartate carbamoyltransferase, EC 2.1.3.2
   H(+) + N-carbamoyl-L-aspartate(2-) + phosphate <-> carbamoyl phosphate(2-) + L-aspartate(1-)  (intracellular)
   Genes: SPAP_1302 or MetaCyc_GHDB_1300_MONOMER or MetaCyc_GHDB_1300_MONOMER_100 or MetaCyc_GHDB_1300_MONOMER_101 or MetaCyc_GHDB_1300_MONOMER_102 or MetaCyc_GHDB_1300_MONOMER_103 or MetaCyc_GHDB_1300_MONOMER_104 or MetaCyc_GHDB_1300_MONOMER_105 or MetaCyc_GHDB_1300_MONOMER_106 or MetaCyc_GHDB_1300_MONOMER_107 or MetaCyc_GHDB_1300_MONOMER_108 or MetaCyc_GHDB_1300_MONOMER_109 or MetaCyc_GHDB_1300_MONOMER_110 or MetaCyc_GHDB_1300_MONOMER_111 or MetaCyc_GHDB_1300_MONOMER_112 or MetaCyc_GHDB_1300_MONOMER_113 or MetaCyc_GHDB_1300_MONOMER_114 or MetaCyc_GHDB_1300_MONOMER_115 or MetaCyc_GHDB_1300_MONOMER_116 or MetaCyc_GHDB_1300_MONOMER_117 or MetaCyc_GHDB_1300_MONOMER_118 or MetaCyc_GHDB_1300_MONOMER_119 or MetaCyc_GHDB_1300_MONOMER_120 or MetaCyc_GHDB_1300_MONOMER_121 or MetaCyc_GHDB_1300_MONOMER_122 or MetaCyc_GHDB_1300_MONOMER_123 or MetaCyc_GHDB_1300_MONOMER_124 or MetaCyc_GHDB_1300_MONOMER_125 or MetaCyc_GHDB_1300_MONOMER_126 or MetaCyc_GHDB_1300_MONOMER_127 or MetaCyc_GHDB_1300_MONOMER_128 or MetaCyc_GHDB_1300_MONOMER_129 or MetaCyc_GHDB_1300_MONOMER_130 or MetaCyc_GHDB_1300_MONOMER_131 or MetaCyc_GHDB_1300_MONOMER_132 or MetaCyc_GHDB_1300_MONOMER_133 or MetaCyc_GHDB_1300_MONOMER_134 or MetaCyc_GHDB_1300_MONOMER_135 or MetaCyc_GHDB_1300_MONOMER_136 or MetaCyc_GHDB_1300_MONOMER_137 or MetaCyc_GHDB_1300_MONOMER_138 or MetaCyc_GHDB_1300_MONOMER_139 or MetaCyc_GHDB_1300_MONOMER_140 or MetaCyc_GHDB_1300_MONOMER_141 or MetaCyc_GHDB_1300_MONOMER_142 or MetaCyc_GHDB_1300_MONOMER_143 or MetaCyc_GHDB_1300_MONOMER_144 or MetaCyc_GHDB_1300_MONOMER_145 or MetaCyc_GHDB_1300_MONOMER_146 or MetaCyc_GHDB_1300_MONOMER_147 or MetaCyc_GHDB_1300_MONOMER_148 or MetaCyc_GHDB_1300_MONOMER_149 or MetaCyc_GHDB_1300_MONOMER_150 or MetaCyc_GHDB_1300_MONOMER_151 or MetaCyc_GHDB_1300_MONOMER_152 or MetaCyc_GHDB_1300_MONOMER_153 or MetaCyc_GHDB_1300_MONOMER_154 or MetaCyc_GHDB_1300_MONOMER_155 or MetaCyc_GHDB_1300_MONOMER_156 or MetaCyc_GHDB_1300_MONOMER_157 or MetaCyc_GHDB_1300_MONOMER_158 or MetaCyc_GHDB_1300_MONOMER_159 or MetaCyc_GHDB_1300_MONOMER_160 or MetaCyc_GHDB_1300_MONOMER_161 or MetaCyc_GHDB_1300_MONOMER_162 or MetaCyc_GHDB_1300_MONOMER_163 or MetaCyc_GHDB_1300_MONOMER_164 or MetaCyc_GHDB_1300_MONOMER_165 or MetaCyc_GHDB_1300_MONOMER_166 or MetaCyc_GHDB_1300_MONOMER_167 or MetaCyc_GHDB_1300_MONOMER_168 or MetaCyc_GHDB_1300_MONOMER_169 or MetaCyc_GHDB_1300_MONOMER_170 or MetaCyc_GHDB_1300_MONOMER_171 or MetaCyc_GHDB_1300_MONOMER_172 or MetaCyc_GHDB_1300_MONOMER_173 or MetaCyc_GHDB_1300_MONOMER_174 or MetaCyc_GHDB_1300_MONOMER_175 or MetaCyc_GHDB_1300_MONOMER_176 or MetaCyc_GHDB_1300_MONOMER_177 or MetaCyc_GHDB_1300_MONOMER_178 or MetaCyc_GHDB_1300_MONOMER_179 or MetaCyc_GHDB_1300_MONOMER_180 or MetaCyc_GHDB_1300_MONOMER_181 or MetaCyc_GHDB_1300_MONOMER_182 or MetaCyc_GHDB_1300_MONOMER_183 or MetaCyc_GHDB_1300_MONOMER_184 or MetaCyc_GHDB_1300_MONOMER_185 or MetaCyc_GHDB_1300_MONOMER_186 or MetaCyc_GHDB_1300_MONOMER_187 or MetaCyc_GHDB_1300_MONOMER_188 or MetaCyc_GHDB_1300_MONOMER_189 or MetaCyc_GHDB_1300_MONOMER_190 or MetaCyc_GHDB_1300_MONOMER_191 or MetaCyc_GHDB_1300_MONOMER_192 or MetaCyc_GHDB_1300_MONOMER_193 or MetaCyc_GHDB_1300_MONOMER_194 or MetaCyc_GHDB_1300_MONOMER_195 or MetaCyc_GHDB_1300_MONOMER_196 or MetaCyc_GHDB_1300_MONOMER_197 or MetaCyc_GHDB_1300_MONOMER_198 or MetaCyc_GHDB_1300_MONOMER_199 or MetaCyc_GHDB_1300_MONOMER_200 or MetaCyc_GHDB_1300_MONOMER_201 or MetaCyc_GHDB_1300_MONOMER_202 or MetaCyc_GHDB_1300_MONOMER_203 or MetaCyc_GHDB_1300_MONOMER_204 or MetaCyc_GHDB_1300_MONOMER_205 or MetaCyc_GHDB_1300_MONOMER_206 or MetaCyc_GHDB_1300_MONOMER_207 or MetaCyc_GHDB_1300_MONOMER_208 or MetaCyc_GHDB_1300_MONOMER_209 or MetaCyc_GHDB_1300_MONOMER_210 or MetaCyc_GHDB_1300_MONOMER_211 or MetaCyc_GHDB_1300_MONOMER_212 or MetaCyc_GHDB_1300_MONOMER_213 or MetaCyc_GHDB_1300_MONOMER_214 or MetaCyc_GHDB_1300_MONOMER_215 or MetaCyc_GHDB_1300_MONOMER_216 or MetaCyc_GHDB_1300_MONOMER_217 or MetaCyc_GHDB_1300_MONOMER_218 or MetaCyc_GHDB_1300_MONOMER_219 or MetaCyc_GHDB_1300_MONOMER_220 or MetaCyc_GHDB_1300_MONOMER_221 or MetaCyc_GHDB_1300_MONOMER_222 or MetaCyc_GHDB_1300_MONOMER_223 or MetaCyc_GHDB_1300_MONOMER_224 or MetaCyc_GHDB_1300_MONOMER_225 or MetaCyc_GHDB_1300_MONOMER_226 or MetaCyc_GHDB_1300_MONOMER_227 or MetaCyc_GHDB_1300_MONOMER_228 or MetaCyc_GHDB_1300_MONOMER_229 or MetaCyc_GHDB_1300_MONOMER_230 or MetaCyc_GHDB_1300_MONOMER_231 or MetaCyc_GHDB_1300_MONOMER_232 or MetaCyc_GHDB_1300_MONOMER_233 or MetaCyc_GHDB_1300_MONOMER_234 or MetaCyc_GHDB_1300_MONOMER_235 or MetaCyc_GHDB_1300_MONOMER_236 or MetaCyc_GHDB_1300_MONOMER_237 or MetaCyc_GHDB_1300_MONOMER_238 or MetaCyc_GHDB_1300_MONOMER_239 or MetaCyc_GHDB_1300_MONOMER_240 or MetaCyc_GHDB_1300_MONOMER_241 or MetaCyc_GHDB_1300_MONOMER_242 or MetaCyc_GHDB_1300_MONOMER_243 or MetaCyc_GHDB_1300_MONOMER_244 or MetaCyc_GHDB_1300_MONOMER_245 or MetaCyc_GHDB_1300_MONOMER_246 or MetaCyc_GHDB_1300_MONOMER_247 or MetaCyc_GHDB_1300_MONOMER_248 or MetaCyc_GHDB_1300_MONOMER_249 or MetaCyc_GHDB_1300_MONOMER_250 or MetaCyc_GHDB_1300_MONOMER_251 or MetaCyc_GHDB_1300_MONOMER_252 or MetaCyc_GHDB_1300_MONOMER_253 or MetaCyc_GHDB_1300_MONOMER_254 or MetaCyc_GHDB_1300_MONOMER_255 or MetaCyc_GHDB_1300_MONOMER_256 or MetaCyc_GHDB_1300_MONOMER_257 or MetaCyc_GHDB_1300_MONOMER_258 or MetaCyc_GHDB_1300_MONOMER_259 or MetaCyc_GHDB_1300_MONOMER_260 or MetaCyc_GHDB_1300_MONOMER_261 or MetaCyc_GHDB_1300_MONOMER_262 or MetaCyc_GHDB_1300_MONOMER_263 or MetaCyc_GHDB_1300_MONOMER_264 or MetaCyc_GHDB_1300_MONOMER_265 or MetaCyc_GHDB_1300_MONOMER_266 or MetaCyc_GHDB_1300_MONOMER_267 or MetaCyc_GHDB_1300_MONOMER_268 or MetaCyc_GHDB_1300_MONOMER_269 or MetaCyc_GHDB_1300_MONOMER_270 or MetaCyc_GHDB_1300_MONOMER_271 or MetaCyc_GHDB_1300_MONOMER_272 or MetaCyc_GHDB_1300_MONOMER_273 or MetaCyc_GHDB_1300_MONOMER_274 or MetaCyc_GHDB_1300_MONOMER_275 or MetaCyc_GHDB_1300_MONOMER_276 or MetaCyc_GHDB_1300_MONOMER_277 or MetaCyc_GHDB_1300_MONOMER_278 or MetaCyc_GHDB_1300_MONOMER_279 or MetaCyc_GHDB_1300_MONOMER_280 or MetaCyc_GHDB_1300_MONOMER_281 or MetaCyc_GHDB_1300_MONOMER_282 or MetaCyc_GHDB_1300_MONOMER_283 or MetaCyc_GHDB_1300_MONOMER_284 or MetaCyc_GHDB_1300_MONOMER_285 or MetaCyc_GHDB_1300_MONOMER_286 or MetaCyc_GHDB_1300_MONOMER_287 or MetaCyc_GHDB_1300_MONOMER_288 or MetaCyc_GHDB_1300_MONOMER_289 or MetaCyc_GHDB_1300_MONOMER_290 or MetaCyc_GHDB_1300_MONOMER_291 or MetaCyc_GHDB_1300_MONOMER_292 or MetaCyc_GHDB_1300_MONOMER_293 or MetaCyc_GHDB_1300_MONOMER_294 or MetaCyc_GHDB_1300_MONOMER_295 or MetaCyc_GHDB_1300_MONOMER_296 or MetaCyc_GHDB_1300_MONOMER_297 or MetaCyc_GHDB_1300_MONOMER_298 or MetaCyc_GHDB_1300_MONOMER_299 or MetaCyc_GHDB_1300_MONOMER_300 or MetaCyc_GHDB_1300_MONOMER_301 or MetaCyc_GHDB_1300_MONOMER_302 or MetaCyc_GHDB_1300_MONOMER_303 or MetaCyc_GHDB_1300_MONOMER_304 or MetaCyc_GHDB_1300_MONOMER_305 or MetaCyc_GHDB_1300_MONOMER_306 or MetaCyc_GHDB_1300_MONOMER_307 or MetaCyc_GHDB_1300_MONOMER_308 or MetaCyc_GHDB_1300_MONOMER_309 or MetaCyc_GHDB_1300_MONOMER_310 or MetaCyc_GHDB_1300_MONOMER_311 or MetaCyc_GHDB_1300_MONOMER_312 or MetaCyc_GHDB_1300_MONOMER_313 or MetaCyc_GHDB_1300_MONOMER_314 or MetaCyc_GHDB_1300_MONOMER_315 or MetaCyc_GHDB_1300_MONOMER_316 or MetaCyc_GHDB_1300_MONOMER_317 or MetaCyc_GHDB_1300_MONOMER_318 or MetaCyc_GHDB_1300_MONOMER_319 or MetaCyc_GHDB_1300_MONOMER_320 or MetaCyc_GHDB_1300_MONOMER_321 or MetaCyc_GHDB_1300_MONOMER_322 or MetaCyc_GHDB_1300_MONOMER_323 or MetaCyc_GHDB_1300_MONOMER_324 or MetaCyc_GHDB_1300_MONOMER_325 or MetaCyc_GHDB_1300_MONOMER_326 or MetaCyc_GHDB_1300_MONOMER_327 or MetaCyc_GHDB_1300_MONOMER_328 or MetaCyc_GHDB_1300_MONOMER_329 or MetaCyc_GHDB_1300_MONOMER_330 or MetaCyc_GHDB_1300_MONOMER_331 or MetaCyc_GHDB_1300_MONOMER_332 or MetaCyc_GHDB_1300_MONOMER_333 or MetaCyc_GHDB_1300_MONOMER_334 or MetaCyc_GHDB_1300_MONOMER_335 or MetaCyc_GHDB_1300_MONOMER_336 or MetaCyc_GHDB_1300_MONOMER_337 or MetaCyc_GHDB_1300_MONOMER_338 or MetaCyc_GHDB_1300_MONOMER_339 or MetaCyc_GHDB_1300_MONOMER_340 or MetaCyc_GHDB_1300_MONOMER_341 or MetaCyc_GHDB_1300_MONOMER_342 or MetaCyc_GHDB_1300_MONOMER_343 or MetaCyc_GHDB_1300_MONOMER_344 or MetaCyc_GHDB_1300_MONOMER_345 or MetaCyc_GHDB_1300_MONOMER_346 or MetaCyc_GHDB_1300_MONOMER_347 or MetaCyc_GHDB_1300_MONOMER_348 or MetaCyc_GHDB_1300_MONOMER_349 or MetaCyc_GHDB_1300_MONOMER_350 or MetaCyc_GHDB_1300_MONOMER_351 or MetaCyc_GHDB_1300_MONOMER_352 or MetaCyc_GHDB_1300_MONOMER_353 or MetaCyc_GHDB_1300_MONOMER_354 or MetaCyc_GHDB_1300_MONOMER_355 or MetaCyc_GHDB_1300_MONOMER_356 or MetaCyc_GHDB_1300_MONOMER_357 or MetaCyc_GHDB_1300_MONOMER_358 or MetaCyc_GHDB_1300_MONOMER_359 or MetaCyc_GHDB_1300_MONOMER_360 or MetaCyc_GHDB_1300_MONOMER_361 or MetaCyc_GHDB_1300_MONOMER_362 or MetaCyc_GHDB_1300_MONOMER_363 or MetaCyc_GHDB_1300_MONOMER_364 or MetaCyc_GHDB_1300_MONOMER_365 or MetaCyc_GHDB_1300_MONOMER_366 or MetaCyc_GHDB_1300_MONOMER_367 or MetaCyc_GHDB_1300_MONOMER_368 or MetaCyc_GHDB_1300_MONOMER_369 or MetaCyc_GHDB_1300_MONOMER_370 or MetaCyc_GHDB_1300_MONOMER_371 or MetaCyc_GHDB_1300_MONOMER_372 or MetaCyc_GHDB_1300_MONOMER_373 or MetaCyc_GHDB_1300_MONOMER_374 or MetaCyc_GHDB_1300_MONOMER_375 or MetaCyc_GHDB_1300_MONOMER_376 or MetaCyc_GHDB_1300_MONOMER_377 or MetaCyc_GHDB_1300_MONOMER_378 or MetaCyc_GHDB_1300_MONOMER_379 or MetaCyc_GHDB_1300_MONOMER_380 or MetaCyc_GHDB_1300_MONOMER_381 or MetaCyc_GHDB_1300_MONOMER_382 or MetaCyc_GHDB_1300_MONOMER_383 or MetaCyc_GHDB_1300_MONOMER_384 or MetaCyc_GHDB_1300_MONOMER_385 or MetaCyc_GHDB_1300_MONOMER_386 or MetaCyc_GHDB_1300_MONOMER_387 or MetaCyc_GHDB_1300_MONOMER_388 or MetaCyc_GHDB_1300_MONOMER_389 or MetaCyc_GHDB_1300_MONOMER_390 or MetaCyc_GHDB_1300_MONOMER_391 or MetaCyc_GHDB_1300_MONOMER_392 or MetaCyc_GHDB_1300_MONOMER_393 or MetaCyc_GHDB_1300_MONOMER_394 or MetaCyc_GHDB_1300_MONOMER_395 or MetaCyc_GHDB_1300_MONOMER_396 or MetaCyc_GHDB_1300_MONOMER_397 or MetaCyc_GHDB_1300_MONOMER_398 or MetaCyc_GHDB_1300_MONOMER_399 or MetaCyc_GHDB_1300_MONOMER_400 or MetaCyc_GHDB_1300_MONOMER_401 or MetaCyc_GHDB_1300_MONOMER_402 or MetaCyc_GHDB_1300_MONOMER_403 or MetaCyc_GHDB_1300_MONOMER_404 or MetaCyc_GHDB_1300_MONOMER_405 or MetaCyc_GHDB_1300_MONOMER_406 or MetaCyc_GHDB_1300_MONOMER_407 or MetaCyc_GHDB_1300_MONOMER_408 or MetaCyc_GHDB_1300_MONOMER_409 or MetaCyc_GHDB_1300_MONOMER_410 or MetaCyc_GHDB_1300_MONOMER_411 or MetaCyc_GHDB_1300_MONOMER_412 or MetaCyc_GHDB_1300_MONOMER_413 or MetaCyc_GHDB_1300_MONOMER_414 or MetaCyc_GHDB_1300_MONOMER_415 or MetaCyc_GHDB_1300_MONOMER_416 or MetaCyc_GHDB_1300_MONOMER_417 or MetaCyc_GHDB_1300_MONOMER_418 or MetaCyc_GHDB_1300_MONOMER_419 or MetaCyc_GHDB_1300_MONOMER_420 or MetaCyc_GHDB_1300_MONOMER_421 or MetaCyc_GHDB_1300_MONOMER_422 or MetaCyc_GHDB_1300_MONOMER_423 or MetaCyc_GHDB_1300_MONOMER_424 or MetaCyc_GHDB_1300_MONOMER_425 or MetaCyc_GHDB_1300_MONOMER_426 or MetaCyc_GHDB_1300_MONOMER_427 or MetaCyc_GHDB_1300_MONOMER_428 or MetaCyc_GHDB_1300_MONOMER_429 or MetaCyc_GHDB_1300_MONOMER_430 or MetaCyc_GHDB_1300_MONOMER_431 or MetaCyc_GHDB_1300_MONOMER_432 or MetaCyc_GHDB_1300_MONOMER_433 or MetaCyc_GHDB_1300_MONOMER_434 or MetaCyc_GHDB_1300_MONOMER_435 or MetaCyc_GHDB_1300_MONOMER_436 or MetaCyc_GHDB_1300_MONOMER_437 or MetaCyc_GHDB_1300_MONOMER_438 or MetaCyc_GHDB_1300_MONOMER_439 or MetaCyc_GHDB_1300_MONOMER_440 or MetaCyc_GHDB_1300_MONOMER_441 or MetaCyc_GHDB_1300_MONOMER_442 or MetaCyc_GHDB_1300_MONOMER_443 or MetaCyc_GHDB_1300_MONOMER_444 or MetaCyc_GHDB_1300_MONOMER_445 or MetaCyc_GHDB_1300_MONOMER_446 or MetaCyc_GHDB_1300_MONOMER_447 or MetaCyc_GHDB_1300_MONOMER_448 or MetaCyc_GHDB_1300_MONOMER_449 or MetaCyc_GHDB_1300_MONOMER_450 or MetaCyc_GHDB_1300_MONOMER_451 or MetaCyc_GHDB_1300_MONOMER_452 or MetaCyc_GHDB_1300_MONOMER_453 or MetaCyc_GHDB_1300_MONOMER_454 or MetaCyc_GHDB_1300_MONOMER_455 or MetaCyc_GHDB_1300_MONOMER_456 or MetaCyc_GHDB_1300_MONOMER_457 or MetaCyc_GHDB_1300_MONOMER_458 or MetaCyc_GHDB_1300_MONOMER_459 or MetaCyc_GHDB_1300_MONOMER_460 or MetaCyc_GHDB_1300_MONOMER_461 or MetaCyc_GHDB_1300_MONOMER_462 or MetaCyc_GHDB_1300_MONOMER_463 or MetaCyc_GHDB_1300_MONOMER_464 or MetaCyc_GHDB_1300_MONOMER_465 or MetaCyc_GHDB_1300_MONOMER_466 or MetaCyc_GHDB_1300_MONOMER_467 or MetaCyc_GHDB_1300_MONOMER_468 or MetaCyc_GHDB_1300_MONOMER_469 or MetaCyc_GHDB_1300_MONOMER_470 or MetaCyc_GHDB_1300_MONOMER_471 or MetaCyc_GHDB_1300_MONOMER_472 or MetaCyc_GHDB_1300_MONOMER_473 or MetaCyc_GHDB_1300_MONOMER_474 or MetaCyc_GHDB_1300_MONOMER_475 or MetaCyc_GHDB_1300_MONOMER_476 or MetaCyc_GHDB_1300_MONOMER_477 or MetaCyc_GHDB_1300_MONOMER_478 or MetaCyc_GHDB_1300_MONOMER_479 or MetaCyc_GHDB_1300_MONOMER_480 or MetaCyc_GHDB_1300_MONOMER_481 or MetaCyc_GHDB_1300_MONOMER_482 or MetaCyc_GHDB_1300_MONOMER_483 or MetaCyc_GHDB_1300_MONOMER_484 or MetaCyc_GHDB_1300_MONOMER_485 or MetaCyc_GHDB_1300_MONOMER_486 or MetaCyc_GHDB_1300_MONOMER_487 or MetaCyc_GHDB_1300_MONOMER_488 or MetaCyc_GHDB_1300_MONOMER_489 or MetaCyc_GHDB_1300_MONOMER_490 or MetaCyc_GHDB_1300_MONOMER_491 or MetaCyc_GHDB_1300_MONOMER_492 or MetaCyc_GHDB_1300_MONOMER_493 or MetaCyc_GHDB_1300_MONOMER_494 or MetaCyc_GHDB_1300_MONOMER_495 or MetaCyc_GHDB_1300_MONOMER_496 or MetaCyc_GHDB_1300_MONOMER_497 or MetaCyc_GHDB_1300_MONOMER_498 or MetaCyc_GHDB_1300_MONOMER_499 or MetaCyc_GHDB_1300_MONOMER_500 or MetaCyc_GHDB_1300_MONOMER_501 or MetaCyc_GHDB_1300_MONOMER_502 or MetaCyc_GHDB_1300_MONOMER_503 or MetaCyc_GHDB_1300_MONOMER_504 or MetaCyc_GHDB_1300_MONOMER_505 or MetaCyc_GHDB_1300_MONOMER_506 or MetaCyc_GHDB_1300_MONOMER_507 or MetaCyc_GHDB_1300_MONOMER_508 or MetaCyc_GHDB_1300_MONOMER_509 or MetaCyc_GHDB_1300_MONOMER_510 or MetaCyc_GHDB_1300_MONOMER_511 or MetaCyc_GHDB_1300_MONOMER_512 or MetaCyc_GHDB_1300_MONOMER_513 or MetaCyc_GHDB_1300_MONOMER_514 or MetaCyc_GHDB_1300_MONOMER_515 or MetaCyc_GHDB_1300_MONOMER_516 or MetaCyc_GHDB_1300_MONOMER_517 or MetaCyc_GHDB_1300_MONOMER_518 or MetaCyc_GHDB_1300_MONOMER_519 or MetaCyc_GHDB_1300_MONOMER_520 or MetaCyc_GHDB_1300_MONOMER_521 or MetaCyc_GHDB_1300_MONOMER_522 or MetaCyc_GHDB_1300_MONOMER_523 or MetaCyc_GHDB_1300_MONOMER_524 or MetaCyc_GHDB_1300_MONOMER_525 or MetaCyc_GHDB_1300_MONOMER_526 or MetaCyc_GHDB_1300_MONOMER_527 or MetaCyc_GHDB_1300_MONOMER_528 or MetaCyc_GHDB_1300_MONOMER_529 or MetaCyc_GHDB_1300_MONOMER_530 or MetaCyc_GHDB_1300_MONOMER_531 or MetaCyc_GHDB_1300_MONOMER_532 or MetaCyc_GHDB_1300_MONOMER_533 or MetaCyc_GHDB_1300_MONOMER_534 or MetaCyc_GHDB_1300_MONOMER_535 or MetaCyc_GHDB_1300_MONOMER_536 or MetaCyc_GHDB_1300_MONOMER_537 or MetaCyc_GHDB_1300_MONOMER_538 or MetaCyc_GHDB_1300_MONOMER_539 or MetaCyc_GHDB_1300_MONOMER_540 or MetaCyc_GHDB_1300_MONOMER_541 or MetaCyc_GHDB_1300_MONOMER_542 or MetaCyc_GHDB_1300_MONOMER_543 or MetaCyc_GHDB_1300_MONOMER_544 or MetaCyc_GHDB_1300_MONOMER_545 or MetaCyc_GHDB_1300_MONOMER_546 or MetaCyc_GHDB_1300_MONOMER_547 or MetaCyc_GHDB_1300_MONOMER_548 or MetaCyc_GHDB_1300_MONOMER_549 or MetaCyc_GHDB_1300_MONOMER_550 or MetaCyc_GHDB_1300_MONOMER_551 or MetaCyc_GHDB_1300_MONOMER_552 or MetaCyc_GHDB_1300_MONOMER_553 or MetaCyc_GHDB_1300_MONOMER_554 or MetaCyc_GHDB_1300_MONOMER_555 or MetaCyc_GHDB_1300_MONOMER_556 or MetaCyc_GHDB_1300_MONOMER_557 or MetaCyc_GHDB_1300_MONOMER_558 or MetaCyc_GHDB_1300_MONOMER_559 or MetaCyc_GHDB_1300_MONOMER_560 or MetaCyc_GHDB_1300_MONOMER_561 or MetaCyc_GHDB_1300_MONOMER_562 or MetaCyc_GHDB_1300_MONOMER_563 or MetaCyc_GHDB_1300_MONOMER_564 or MetaCyc_GHDB_1300_MONOMER_565 or MetaCyc_GHDB_1300_MONOMER_566 or MetaCyc_GHDB_1300_MONOMER_567 or MetaCyc_GHDB_1300_MONOMER_568 or MetaCyc_GHDB_1300_MONOMER_569 or MetaCyc_GHDB_1300_MONOMER_570 or MetaCyc_GHDB_1300_MONOMER_571 or MetaCyc_GHDB_1300_MONOMER_572 or MetaCyc_GHDB_1300_MONOMER_573 or MetaCyc_GHDB_1300_MONOMER_574 or MetaCyc_GHDB_1300_MONOMER_575 or MetaCyc_GHDB_1300_MONOMER_576 or MetaCyc_GHDB_1300_MONOMER_577 or MetaCyc_GHDB_1300_MONOMER_578 or MetaCyc_GHDB_1300_MONOMER_579 or MetaCyc_GHDB_1300_MONOMER_580 or MetaCyc_GHDB_1300_MONOMER_581 or MetaCyc_GHDB_1300_MONOMER_582 or MetaCyc_GHDB_1300_MONOMER_583 or MetaCyc_GHDB_1300_MONOMER_584 or MetaCyc_GHDB_1300_MONOMER_585 or MetaCyc_GHDB_1300_MONOMER_586 or MetaCyc_GHDB_1300_MONOMER_587 or MetaCyc_GHDB_1300_MONOMER_588 or MetaCyc_GHDB_1300_MONOMER_589 or MetaCyc_GHDB_1300_MONOMER_590 or MetaCyc_GHDB_1300_MONOMER_591 or MetaCyc_GHDB_1300_MONOMER_592 or MetaCyc_GHDB_1300_MONOMER_593 or MetaCyc_GHDB_1300_MONOMER_594 or MetaCyc_GHDB_1300_MONOMER_595 or MetaCyc_GHDB_1300_MONOMER_596 or MetaCyc_GHDB_1300_MONOMER_597 or MetaCyc_GHDB_1300_MONOMER_598 or MetaCyc_GHDB_1300_MONOMER_599 or MetaCyc_GHDB_1300_MONOMER_600 or MetaCyc_GHDB_1300_MONOMER_601 or MetaCyc_GHDB_1300_MONOMER_602 or MetaCyc_GHDB_1300_MONOMER_603 or MetaCyc_GHDB_1300_MONOMER_604 or MetaCyc_GHDB_1300_MONOMER_605 or MetaCyc_GHDB_1300_MONOMER_606 or MetaCyc_GHDB_1300_MONOMER_607 or MetaCyc_GHDB_1300_MONOMER_608 or MetaCyc_GHDB_1300_MONOMER_609 or MetaCyc_GHDB_1300_MONOMER_610 or MetaCyc_GHDB_1300_MONOMER_611 or MetaCyc_GHDB_1300_MONOMER_612 or MetaCyc_GHDB_1300_MONOMER_613 or MetaCyc_GHDB_1300_MONOMER_614 or MetaCyc_GHDB_1300_MONOMER_615 or MetaCyc_GHDB_1300_MONOMER_616 or MetaCyc_GHDB_1300_MONOMER_617 or MetaCyc_GHDB_1300_MONOMER_618 or MetaCyc_GHDB_1300_MONOMER_619 or MetaCyc_GHDB_1300_MONOMER_620 or MetaCyc_GHDB_1300_MONOMER_621 or MetaCyc_GHDB_1300_MONOMER_622 or MetaCyc_GHDB_1300_MONOMER_623 or MetaCyc_GHDB_1300_MONOMER_624 or MetaCyc_GHDB_1300_MONOMER_625 or MetaCyc_GHDB_1300_MONOMER_626 or MetaCyc_GHDB_1300_MONOMER_627 or MetaCyc_GHDB_1300_MONOMER_628 or MetaCyc_GHDB_1300_MONOMER_629 or MetaCyc_GHDB_1300_MONOMER_630 or MetaCyc_GHDB_1300_MONOMER_631 or MetaCyc_GHDB_1300_MONOMER_632 or MetaCyc_GHDB_1300_MONOMER_633 or MetaCyc_GHDB_1300_MONOMER_634 or MetaCyc_GHDB_1300_MONOMER_635 or MetaCyc_GHDB_1300_MONOMER_636 or MetaCyc_GHDB_1300_MONOMER_637 or MetaCyc_GHDB_1300_MONOMER_638 or MetaCyc_GHDB_1300_MONOMER_639 or MetaCyc_GHDB_1300_MONOMER_640 or MetaCyc_GHDB_1300_MONOMER_641 or MetaCyc_GHDB_1300_MONOMER_642 or MetaCyc_GHDB_1300_MONOMER_643 or MetaCyc_GHDB_1300_MONOMER_644 or MetaCyc_GHDB_1300_MONOMER_645 or MetaCyc_GHDB_1300_MONOMER_646 or MetaCyc_GHDB_1300_MONOMER_647 or MetaCyc_GHDB_1300_MONOMER_648 or MetaCyc_GHDB_1300_MONOMER_649 or MetaCyc_GHDB_1300_MONOMER_650 or MetaCyc_GHDB_1300_MONOMER_651 or MetaCyc_GHDB_1300_MONOMER_652 or MetaCyc_GHDB_1300_MONOMER_653 or MetaCyc_GHDB_1300_MONOMER_654 or MetaCyc_GHDB_1300_MONOMER_655 or MetaCyc_GHDB_1300_MONOMER_656 or MetaCyc_GHDB_1300_MONOMER_657 or MetaCyc_GHDB_1300_MONOMER_658 or MetaCyc_GHDB_1300_MONOMER_659 or MetaCyc_GHDB_1300_MONOMER_660 or MetaCyc_GHDB_1300_MONOMER_661 or MetaCyc_GHDB_1300_MONOMER_662 or MetaCyc_GHDB_1300_MONOMER_663 or MetaCyc_GHDB_1300_MONOMER_664 or MetaCyc_GHDB_1300_MONOMER_665 or MetaCyc_GHDB_1300_MONOMER_666 or MetaCyc_GHDB_1300_MONOMER_667 or MetaCyc_GHDB_1300_MONOMER_668 or MetaCyc_GHDB_1300_MONOMER_669 or MetaCyc_GHDB_1300_MONOMER_670 or MetaCyc_GHDB_1300_MONOMER_671 or MetaCyc_GHDB_1300_MONOMER_672 or MetaCyc_GHDB_1300_MONOMER_673 or MetaCyc_GHDB_1300_MONOMER_674 or MetaCyc_GHDB_1300_MONOMER_675 or MetaCyc_GHDB_1300_MONOMER_676 or MetaCyc_GHDB_1300_MONOMER_677 or MetaCyc_GHDB_1300_MONOMER_678 or MetaCyc_GHDB_1300_MONOMER_679 or MetaCyc_GHDB_1300_MONOMER_680 or MetaCyc_GHDB_1300_MONOMER_681 or MetaCyc_GHDB_1300_MONOMER_682 or MetaCyc_GHDB_1300_MONOMER_683 or MetaCyc_GHDB_1300_MONOMER_684 or MetaCyc_GHDB_1300_MONOMER_685 or MetaCyc_GHDB_1300_MONOMER_686 or MetaCyc_GHDB_1300_MONOMER_687 or MetaCyc_GHDB_1300_MONOMER_688 or MetaCyc_GHDB_1300_MONOMER_689 or MetaCyc_GHDB_1300_MONOMER_690 or MetaCyc_GHDB_1300_MONOMER_691 or MetaCyc_GHDB_1300_MONOMER_692 or MetaCyc_GHDB_1300_MONOMER_693 or MetaCyc_GHDB_1300_MONOMER_694 or MetaCyc_GHDB_1300_MONOMER_695 or MetaCyc_GHDB_1300_MONOMER_696 or MetaCyc_GHDB_1300_MONOMER_697 or MetaCyc_GHDB_1300_MONOMER_698